Murein Recycling in an organism or community that the file does not name
Subsystem of SRR9219907.asm1 (Gibbons-Lab/2021_microbiome_course_data), a genome-scale metabolic model of an organism or community that the file does not name. It holds 38 reactions and 46 genes.
The model file names no subsystems; reactions are grouped by the subsystem or pathway that their identifiers have in BiGG, VMH, KEGG or MetaCyc, so a group may be only a fragment of its pathway.

1. D-alanine-D-alanine dipeptidase (ALAALAD), EC 3.4.13.22
   D-Alanyl-D-alanine + H2O → 2 D-Alanine  (cytosol)
   Genes: k141_145_9 or k141_506_6
   Rhea 20661, 20662; KEGG R07651; MetaNetX MNXR95675

2. Murein D,D-endopeptidase (murein3px4p) (periplasm) (MDDEP2pp)
   H2O + Two disacharide linked murein units, tripeptide crosslinked tetrapeptide (A2pm->D-ala) (middle of chain) → Two linked disacharide tetrapeptide and tripeptide murein units (uncrosslinked, middle of chain)  (periplasm)
   Genes: k141_145_3 or k141_166_12 or k141_179_59 or k141_203_35 or k141_355_105 or k141_787_37 or k141_787_78
   MetaNetX MNXR101435

3. Murein lytic transglycosylase (murein4p3p) (periplasm) (MLTGY2pp)
   Two linked disacharide tetrapeptide and tripeptide murein units (uncrosslinked, middle of chain) → N-Acetyl-D-glucosamine(anhydrous)N-Acetylmuramyl-tripeptide + N-Acetyl-D-glucosamine(anhydrous)N-Acetylmuramyl-tetrapeptide  (periplasm)
   Genes: k141_1042_36 or k141_1098_49 or k141_143_66 or k141_527_79 or k141_647_5 or k141_668_6 or k141_952_138 or k141_952_66
   MetaNetX MNXR143246

4. N-Acetyl-D-glucosamine(anhydrous)N-Acetylmuramyl-tripeptide amidase (periplasm) (AGM3PApp)
   N-Acetyl-D-glucosamine(anhydrous)N-Acetylmuramyl-tripeptide + H2O → L-alanine-D-glutamate-meso-2,6-diaminoheptanedioate + N-Acetyl-D-glucosamine(anhydrous)N-Acetylmuramic acid  (periplasm)
   Genes: k141_1042_37 or k141_1079_34 or k141_111_18 or k141_948_30
   MetaNetX MNXR95543

5. Tripeptide (LalaDgluMdap) transport via ABC system (periplasm) (3PEPTabcpp)
   L-alanine-D-glutamate-meso-2,6-diaminoheptanedioate [periplasm] + ATP [cytosol] + H2O [cytosol] → L-alanine-D-glutamate-meso-2,6-diaminoheptanedioate [cytosol] + ADP [cytosol] + H+ [cytosol] + Phosphate [cytosol]
   Genes: k141_787_80 or k141_787_81 or k141_787_82 or k141_787_83 or (k141_787_80 and k141_787_81 and k141_787_82 and k141_787_83) or (k141_1065_21 and k141_43_30 and k141_43_31 and k141_43_32 and k141_43_33) or (k141_43_29 and k141_43_30 and k141_43_31 and k141_43_32 and k141_43_33)
   MetaNetX MNXR94970

6. L-alanyl-gamma-D-glutamyl-meso-diaminopimelate hydrolase (LADGMDH)
   L-alanine-D-glutamate-meso-2,6-diaminoheptanedioate + H2O → Meso-2,6-Diaminoheptanedioate + L-alanine-D-glutamate  (cytosol)
   Genes: k141_1065_25
   MetaNetX MNXR101002

7. L-alanyl-gamma-glutamate epimerase (ALAGLUE), EC 5.1.1.20
   L-alanine-D-glutamate ⇌ L-alanine-L-glutamate  (cytosol)
   Genes: k141_1065_26
   Rhea 28394, 28395; KEGG R10938; MetaNetX MNXR95690

8. L-alanyl-gamma-L-glutamate peptidase (LALGP), EC 3.4.13.18
   L-alanine-L-glutamate + H2O → L-Alanine + L-Glutamate  (cytosol)
   Genes: k141_1079_124 or k141_55_24 or k141_806_45
   Rhea 29335, 29336; MetaNetX MNXR101011

9. UDP-N-acetylmuramate:L-alanyl-gamma-D-glutamyl-meso-diaminopimelate ligase (UM3PL)
   L-alanine-D-glutamate-meso-2,6-diaminoheptanedioate + ATP + UDP-N-acetylmuramate → ADP + H+ + Phosphate + UDP-N-acetylmuramoyl-L-alanyl-D-gamma-glutamyl-meso-2,6-diaminopimelate  (cytosol)
   Genes: k141_1079_100
   MetaNetX MNXR143440

10. GlcNAc-anhMurNAc transport in via proton symport (periplasm) (AGMt2pp)
   N-Acetyl-D-glucosamine(anhydrous)N-Acetylmuramic acid [periplasm] + H+ [periplasm] → N-Acetyl-D-glucosamine(anhydrous)N-Acetylmuramic acid [cytosol] + H+ [cytosol]
   Genes: k141_145_59
   MetaNetX MNXR95555

11. N-Acetyl-D-glucosamine(anhydrous)N-Acetylmuramyl beta -1,4-N-acetylglucosaminidase (AGMH)
   N-Acetyl-D-glucosamine(anhydrous)N-Acetylmuramic acid + H2O → N-Acetyl-D-glucosamine + 1,6-anhydrous-N-Acetylmuramate  (cytosol)
   Genes: k141_145_29 or k141_952_76
   MetaNetX MNXR95550

12. N-acetylglucosamine kinase (ACGAMK), EC 2.7.1.59
   N-Acetyl-D-glucosamine + ATP → N-Acetyl-D-glucosamine 6-phosphate + ADP + H+  (cytosol)
   Genes: k141_952_88
   Rhea 17417, 17418; KEGG R01201; MetaNetX MNXR95249

13. 1,6-anhydrous-N-Acetylmuramate kinase (ANHMK)
   1,6-anhydrous-N-Acetylmuramate + ATP + H2O → N-acetylmuramate 6-phosphate + ADP + H+  (cytosol)
   Genes: k141_166_26
   MetaNetX MNXR95840

14. GlcNAc-anhMurNAc tripeptide transport in via proton symport (periplasm) (AGM3Pt2pp)
   N-Acetyl-D-glucosamine(anhydrous)N-Acetylmuramyl-tripeptide [periplasm] + H+ [periplasm] → N-Acetyl-D-glucosamine(anhydrous)N-Acetylmuramyl-tripeptide [cytosol] + H+ [cytosol]
   Genes: k141_145_59
   MetaNetX MNXR95545

15. N-Acetyl-D-glucosamine(anhydrous)N-Acetylmuramyl-tripeptide amidase (AGM3PA)
   N-Acetyl-D-glucosamine(anhydrous)N-Acetylmuramyl-tripeptide + H2O → L-alanine-D-glutamate-meso-2,6-diaminoheptanedioate + N-Acetyl-D-glucosamine(anhydrous)N-Acetylmuramic acid  (cytosol)
   Genes: k141_1042_37 or k141_113_30
   MetaNetX MNXR95543

16. N-Acetyl-D-glucosamine(anhydrous)N-Acetylmuramyl-tripeptide beta -1,4-N-acetylglucosaminidase (AGM3PH)
   N-Acetyl-D-glucosamine(anhydrous)N-Acetylmuramyl-tripeptide + H2O → N-Acetyl-D-glucosamine + 1,6-anhydrous-N-Acetylmuramyl-tripeptide  (cytosol)
   Genes: k141_145_29 or k141_952_76
   MetaNetX MNXR95544

17. Anhydrous-N-Acetylmuramyl-tripeptide amidase (AM3PA)
   1,6-anhydrous-N-Acetylmuramyl-tripeptide + H2O → L-alanine-D-glutamate-meso-2,6-diaminoheptanedioate + 1,6-anhydrous-N-Acetylmuramate  (cytosol)
   Genes: k141_1042_37 or k141_113_30
   MetaNetX MNXR95792

18. N-Acetyl-D-glucosamine(anhydrous)N-Acetylmuramyl-tetrapeptide amidase (periplasm) (AGM4PApp)
   N-Acetyl-D-glucosamine(anhydrous)N-Acetylmuramyl-tetrapeptide + H2O → L-alanine-D-glutamate-meso-2,6-diaminoheptanedioate-D-alanine + N-Acetyl-D-glucosamine(anhydrous)N-Acetylmuramic acid  (periplasm)
   Genes: k141_1042_37 or k141_1079_34 or k141_111_18 or k141_948_30
   MetaNetX MNXR95546

19. Tetrapeptide L,D-carboxypeptidase (periplasm) (4PCPpp)
   L-alanine-D-glutamate-meso-2,6-diaminoheptanedioate-D-alanine + H2O → L-alanine-D-glutamate-meso-2,6-diaminoheptanedioate + D-Alanine  (periplasm)
   Genes: k141_787_78
   MetaNetX MNXR95049

20. Tetrapeptide (LalaDgluMdapDala) transport via ABC system (periplasm) (4PEPTabcpp)
   L-alanine-D-glutamate-meso-2,6-diaminoheptanedioate-D-alanine [periplasm] + ATP [cytosol] + H2O [cytosol] → L-alanine-D-glutamate-meso-2,6-diaminoheptanedioate-D-alanine [cytosol] + ADP [cytosol] + H+ [cytosol] + Phosphate [cytosol]
   Genes: k141_787_80 or k141_787_81 or k141_787_82 or k141_787_83 or (k141_43_30 and k141_43_31 and k141_43_32 and k141_43_33) or (k141_787_80 and k141_787_81 and k141_787_82 and k141_787_83) or (k141_43_29 and k141_43_30 and k141_43_31 and k141_43_32 and k141_43_33)
   MetaNetX MNXR95050

21. Tetrapeptide L,D-carboxypeptidase (4PCP)
   L-alanine-D-glutamate-meso-2,6-diaminoheptanedioate-D-alanine + H2O → L-alanine-D-glutamate-meso-2,6-diaminoheptanedioate + D-Alanine  (cytosol)
   Genes: k141_952_137
   MetaNetX MNXR95049

22. UDP-N-acetylmuramate:L-alanyl-gamma-D-glutamyl-meso-diaminopimelate-D-alanine ligase (UM4PL)
   L-alanine-D-glutamate-meso-2,6-diaminoheptanedioate-D-alanine + ATP + UDP-N-acetylmuramate → ADP + H+ + Phosphate + UDP-N-acetylmuramoyl-L-alanyl-D-gamma-glutamyl-meso-2,6-diaminopimelate-D-alanine  (cytosol)
   Genes: k141_1079_100
   MetaNetX MNXR143441

23. UDP-N-acetylmuramoyl-L-alanyl-D-gamma-glutamyl-meso-2,6-diaminopimelate-D-alanine L,D-carboxypeptidase (UM4PCP)
   H2O + UDP-N-acetylmuramoyl-L-alanyl-D-gamma-glutamyl-meso-2,6-diaminopimelate-D-alanine → D-Alanine + UDP-N-acetylmuramoyl-L-alanyl-D-gamma-glutamyl-meso-2,6-diaminopimelate  (cytosol)
   Genes: k141_952_137
   MetaNetX MNXR105116

24. N-Acetyl-D-glucosamine(anhydrous)N-Acetylmuramyl-tetrapeptide L,D-carboxypeptidase (periplasmic) (AGM4PCPpp)
   N-Acetyl-D-glucosamine(anhydrous)N-Acetylmuramyl-tetrapeptide + H2O → D-Alanine + N-Acetyl-D-glucosamine(anhydrous)N-Acetylmuramyl-tripeptide  (periplasm)
   Genes: k141_787_78
   MetaNetX MNXR95547

25. GlcNAc-anhMurNAc tetrapeptide transport in via proton symport (periplasm) (AGM4Pt2pp)
   N-Acetyl-D-glucosamine(anhydrous)N-Acetylmuramyl-tetrapeptide [periplasm] + H+ [periplasm] → N-Acetyl-D-glucosamine(anhydrous)N-Acetylmuramyl-tetrapeptide [cytosol] + H+ [cytosol]
   Genes: k141_145_59
   MetaNetX MNXR95549

26. N-Acetyl-D-glucosamine(anhydrous)N-Acetylmuramyl-tetrapeptide amidase (AGM4PA)
   N-Acetyl-D-glucosamine(anhydrous)N-Acetylmuramyl-tetrapeptide + H2O → L-alanine-D-glutamate-meso-2,6-diaminoheptanedioate-D-alanine + N-Acetyl-D-glucosamine(anhydrous)N-Acetylmuramic acid  (cytosol)
   Genes: k141_1042_37 or k141_113_30
   MetaNetX MNXR95546

27. N-Acetyl-D-glucosamine(anhydrous)N-Acetylmuramyl-tetrapeptide L,D-carboxypeptidase (AGM4PCP)
   N-Acetyl-D-glucosamine(anhydrous)N-Acetylmuramyl-tetrapeptide + H2O → D-Alanine + N-Acetyl-D-glucosamine(anhydrous)N-Acetylmuramyl-tripeptide  (cytosol)
   Genes: k141_952_137
   MetaNetX MNXR95547

28. N-Acetyl-D-glucosamine(anhydrous)N-Acetylmuramyl-tetrapeptide beta -1,4-N-acetylglucosaminidase (AGM4PH)
   N-Acetyl-D-glucosamine(anhydrous)N-Acetylmuramyl-tetrapeptide + H2O → N-Acetyl-D-glucosamine + 1,6-anhydrous-N-Acetylmuramyl-tetrapeptide  (cytosol)
   Genes: k141_145_29 or k141_952_76
   MetaNetX MNXR95548

29. Anhydrous-N-Acetylmuramyl-tetrapeptide amidase (AM4PA)
   1,6-anhydrous-N-Acetylmuramyl-tetrapeptide + H2O → L-alanine-D-glutamate-meso-2,6-diaminoheptanedioate-D-alanine + 1,6-anhydrous-N-Acetylmuramate  (cytosol)
   Genes: k141_1042_37 or k141_113_30
   MetaNetX MNXR95793

30. Anhydrous-N-Acetylmuramyl-tetrapeptide L,D-carboxypeptidase (AM4PCP)
   1,6-anhydrous-N-Acetylmuramyl-tetrapeptide + H2O → D-Alanine + 1,6-anhydrous-N-Acetylmuramyl-tripeptide  (cytosol)
   Genes: k141_952_137
   MetaNetX MNXR95794

31. Murein D,D-endopeptidase (murein5px4p) (periplasm) (MDDEP3pp)
   H2O + Two disacharide linked murein units, pentapeptide crosslinked tetrapeptide (A2pm->D-ala) (middle of chain) → Two linked disacharide pentapeptide and tetrapeptide murein units (uncrosslinked, middle of chain)  (periplasm)
   Genes: k141_145_3 or k141_166_12 or k141_179_59 or k141_203_35 or k141_355_105 or k141_787_37 or k141_787_78
   MetaNetX MNXR101436

32. Murein D,D-endopeptidase (murein4px4px4p) (periplasm) (MDDEP4pp)
   H2O + Three disacharide linked murein units (tetrapeptide crosslinked tetrapeptide (A2pm->D-ala) & tetrapeptide corsslinked tetrapeptide (A2pm->D-ala)) (middle of chain) → Three disacharide linked murein units (tetrapeptide crosslinked tetrapeptide (A2pm->D-ala), one uncrosslinked tetrapaptide) (middle of chain)  (periplasm)
   Genes: k141_145_3 or k141_166_12 or k141_179_59 or k141_203_35 or k141_355_105 or k141_787_37 or k141_787_78
   MetaNetX MNXR143211

33. Murein lytic transglycosylase (murein4px4p4p) (periplasm) (MLTGY4pp)
   Three disacharide linked murein units (tetrapeptide crosslinked tetrapeptide (A2pm->D-ala), one uncrosslinked tetrapaptide) (middle of chain) → N-Acetyl-D-glucosamine(anhydrous)N-Acetylmuramyl-tetrapeptide + Two disacharide linked murein units, tetrapeptide corsslinked tetrapeptide (A2pm->D-ala) (middle of chain)  (periplasm)
   Genes: k141_1042_36 or k141_1098_49 or k141_143_66 or k141_527_79 or k141_647_5 or k141_668_6 or k141_952_138 or k141_952_66
   MetaNetX MNXR143248

34. Murein D,D-endopeptidase (murein4px4p) (periplasm) (MDDEP1pp)
   H2O + Two disacharide linked murein units, tetrapeptide corsslinked tetrapeptide (A2pm->D-ala) (middle of chain) → Two linked disacharide tetrapeptide murein units (uncrosslinked, middle of chain)  (periplasm)
   Genes: k141_145_3 or k141_166_12 or k141_179_59 or k141_203_35 or k141_355_105 or k141_787_37 or k141_787_78
   MetaNetX MNXR143210

35. Murein lytic transglycosylase (murein4p4p) (periplasm) (MLTGY1pp)
   Two linked disacharide tetrapeptide murein units (uncrosslinked, middle of chain) → 2 N-Acetyl-D-glucosamine(anhydrous)N-Acetylmuramyl-tetrapeptide  (periplasm)
   Genes: k141_1042_36 or k141_1098_49 or k141_143_66 or k141_527_79 or k141_647_5 or k141_668_6 or k141_952_138 or k141_952_66
   MetaNetX MNXR143245

36. Murein L,D-endopeptidase (murein3px3p) (periplasm) (MLDEP1pp)
   H2O + Two disacharide linked murein units, tripeptide crosslinked tripeptide (A2pm->A2pm) (middle of chain) → Two linked disacharide tripeptide murein units (uncrosslinked, middle of chain)  (periplasm)
   Genes: k141_162_95 or k141_179_59 or k141_355_105 or k141_527_13
   MetaNetX MNXR143242

37. Murein lytic transglycosylase (murein3p3p) (periplasm) (MLTGY3pp)
   Two linked disacharide tripeptide murein units (uncrosslinked, middle of chain) → 2 N-Acetyl-D-glucosamine(anhydrous)N-Acetylmuramyl-tripeptide  (periplasm)
   Genes: k141_1042_36 or k141_1098_49 or k141_143_66 or k141_527_79 or k141_647_5 or k141_668_6 or k141_952_138 or k141_952_66
   MetaNetX MNXR143247

38. Murein L,D-endopeptidase (murein5px3p) (periplasm) (MLDEP2pp)
   H2O + Two disacharide linked murein units, pentapeptide corsslinked tripeptide (A2pm->A2pm) (middle of chain) → Two linked disacharide pentapeptide and tripeptide murein units (uncrosslinked, middle of chain)  (periplasm)
   Genes: k141_162_95 or k141_179_59 or k141_355_105 or k141_527_13
   MetaNetX MNXR143243